Cell wall biosynthesis in Yersinia enterocolitica subsp palearctica YO527
Subsystem of AGORA2 Yersinia enterocolitica subsp palearctica YO527, a genome-scale metabolic model of Yersinia enterocolitica subsp palearctica YO527, version 2.01. It holds 41 reactions and 40 genes.

- CMP + 2 proton + Plasmenylethanolamine ⇌ 1-Alkenyl-2-acylglycerol + CDP-ethanolamine(1-) in the cytosol. R07384, encoded by YEPO527_RS06145 or WP_005156870.1. MetaNetX MNXR17268.
- Ethanolamine → Acetaldehyde + Ammonium in the cytosol. Ethanolamine ammonia-lyase (EC 4.3.1.7), encoded by WP_005158022.1 or YEPO527_RS11510. Rhea 15316; KEGG R00749; MetaNetX MNXR97968.
- Ethanolamine + hydrogenphosphate → (2-Aminoethyl)phosphonate + Hydrogen peroxide in the cytosol. Ethanolamine phosphorylase (EC 4.99.1.-), encoded by WP_005163311.1 or YEPO527_RS02800 or YEPO527_RS12645 or YEPO527_RS07695. MetaNetX MNXR15609.
- Acetyl-CoA + D-Glucosamine 1-phosphate → N-Acetyl-D-glucosamine 1-phosphate + Coenzyme A + proton in the cytosol. glucosamine-1-phosphate N-acetyltransferase (EC 2.3.1.157), encoded by YEPO527_RS08900 and YEPO527_RS08900. MetaNetX MNXR2417.
- ATP + Ammonium + Undecaprenyl-diphospho-N-acetylmuramoyl-(N-acetylglucosamine)-L-alanyl-D-glutamyl-L-lysyl-D-alanyl-D-alanine → ADP + proton + hydrogenphosphate + Undecaprenyl-diphospho-N-acetylmuramoyl-(N-acetylglucosamine)-L-alanyl-D-glutaminyl-L-lysyl-D-alanyl-D-alanine in the cytosol. glutamine synthetase (uaaAgld) (EC 6.3.1.2), encoded by YEPO527_RS20460. MetaNetX MNXR83019.
- Glycerol 3-phosphate + fa6coa,Iso-C16:0 CoA Isohexadecanoyl-CoA ⇌ 1-hexadecanoyl-sn-glycerol 3-phosphate + Coenzyme A in the cytosol. Hexadecanoyl(palmitoyl)-glycerol-3-phosphate O-acyltransferase, encoded by (WP_005160822.1 or YEPO527_RS13920) or (YEPO527_RS13785 and YEPO527_RS11320). MetaNetX MNXR80496.
- D-Glucosamine 1-phosphate ⇌ D-Glucosamine 6-phosphate in the cytosol. phosphoglucosamine mutase (EC 5.4.2.10), encoded by WP_005156280.1 or YEPO527_RS04905. MetaNetX MNXR4183.
- Glycerol 3-phosphate + Stearoyl-CoA (n-C18:0CoA) → 1-octadecanoyl-sn-glycerol 3-phosphate + Coenzyme A in the cytosol. Stearoyl-glycerol-3-phosphate O-acyltransferase, encoded by (YEPO527_RS13920 or WP_005160822.1) or (YEPO527_RS11320 and YEPO527_RS13785). MetaNetX MNXR92341.
- Glycerol 3-phosphate + Tetradecanoyl-CoA (n-C14:0CoA) ⇌ 1-tetradecanoyl-sn-glycerol 3-phosphate + Coenzyme A in the cytosol. Tetradecanoyl-CoA(myristoyl)-glycerol-3-phosphate O-acyltransferase, encoded by (WP_005160822.1 or YEPO527_RS13920) or (YEPO527_RS13785 and YEPO527_RS11320). MetaNetX MNXR28660.
- dTDP-4-dehydro-6-deoxy-alpha-D-glucose(2-) + L-glutamate → 2-Oxoglutarate + dTDP-4-amino-4,6-dideoxy-D-galactose in the cytosol. dTDP-4-amino-4,6-dideoxy-D-glucose transaminase (EC 2.6.1.59), encoded by YEPO527_RS17930. MetaNetX MNXR76035.
- dTDP-4-amino-4,6-dideoxy-D-galactose ⇌ dTDP-3-oxo-4,6-dideoxy-D-glucose + Ammonium in the cytosol. dTDP-4-amino-4,6-dideoxy-D-glucose ammonia-lyase(dTDP-3-oxo-4,6-dideoxy-D-glucose-forming), encoded by YEPO527_RS08735.
- Acetyl-CoA + dTDP-4-amino-4,6-dideoxy-D-galactose → Coenzyme A + dTDP-4-acetamido-4,6-dideoxy-D-galactose + proton in the cytosol. dTDP-4-amino-4,6-dideoxy-D-glucose acetyltransferase (EC 2.3.1.210), encoded by YEPO527_RS17935. MetaNetX MNXR94268.
- dTDP-4-dehydro-6-deoxy-alpha-D-glucose(2-) → dTDP-4-dehydro-6-deoxy-L-mannose(2-) in the cytosol. DTDP-4-Dehydrorhamnose 3, 5-Epimerase (EC 5.1.3.13), encoded by YEPO527_RS05375 or WP_023160188.1. MetaNetX MNXR74752.
- Myristoyllipoteichoic acid (n=24), linked, unsubstituted + 24 UDP-N-acetyl-alpha-D-glucosamine(2-) ⇌ 24 proton + Myristoyllipoteichoic acid (n=24), linked, N-acetyl-D-glucosamine + 24 UDP in the cytosol. myristoyl-lipoteichoic acid synthesis (n=24), linked, N-acetylglucosamine substituted (EC 2.7.8.-), encoded by YEPO527_RS17965 or YEPO527_RS00900. MetaNetX MNXR67455.
- Palmitoyllipoteichoic acid (n=24), linked, unsubstituted + 24 UDP-N-acetyl-alpha-D-glucosamine(2-) ⇌ 24 proton + Palmitoyllipoteichoic acid (n=24), linked, N-acetyl-D-glucosamine + 24 UDP in the cytosol. palmitoyl-lipoteichoic acid synthesis (n=24), linked, N-acetylglucosamine substituted (EC 2.7.8.-), encoded by YEPO527_RS17965 or YEPO527_RS00900. MetaNetX MNXR67454.
- Stearoyllipoteichoic acid (n=24), linked, unsubstituted + 24 UDP-N-acetyl-alpha-D-glucosamine(2-) ⇌ 24 proton + Stearoyllipoteichoic acid (n=24), linked, N-acetyl-D-glucosamine + 24 UDP in the cytosol. stearoyl-lipoteichoic acid synthesis (n=24), linked, N-acetylglucosamine substituted (EC 2.7.8.-), encoded by YEPO527_RS17965 or YEPO527_RS00900. MetaNetX MNXR67456.
- Anteisopentadecanoyllipoteichoic acid (n=24), linked, unsubstituted + 24 UDP-N-acetyl-alpha-D-glucosamine(2-) ⇌ Anteisopentadecanoyllipoteichoic acid (n=24), linked, N-acetyl-D-glucosamine + 24 proton + 24 UDP in the cytosol. anteisopentadecanoyl-lipoteichoic acid synthesis (n=24), linked, N-acetylglucosamine substituted (EC 2.7.8.-), encoded by YEPO527_RS17965 or YEPO527_RS00900. MetaNetX MNXR67461.
- Anteisoheptadecanoyllipoteichoic acid (n=24), linked, unsubstituted + 24 UDP-N-acetyl-alpha-D-glucosamine(2-) ⇌ Anteisoheptadecanoyllipoteichoic acid (n=24), linked, N-acetyl-D-glucosamine + 24 proton + 24 UDP in the cytosol. anteisoheptadecanoyl-lipoteichoic acid synthesis (n=24), linked, N-acetylglucosamine substituted (EC 2.7.8.-), encoded by YEPO527_RS00900 or YEPO527_RS17965. MetaNetX MNXR67458.
- Isotetradecanoyllipoteichoic acid (n=24), linked, unsubstituted + 24 UDP-N-acetyl-alpha-D-glucosamine(2-) ⇌ 24 proton + Isotetradecanoyllipoteichoic acid (n=24), linked, N-acetyl-D-glucosamine + 24 UDP in the cytosol. isotetradecanoyl-lipoteichoic acid synthesis (n=24), linked, N-acetylglucosamine substituted (EC 2.7.8.-), encoded by YEPO527_RS17965 or YEPO527_RS00900. MetaNetX MNXR67459.
- Isopentadecanoyllipoteichoic acid (n=24), linked, unsubstituted + 24 UDP-N-acetyl-alpha-D-glucosamine(2-) ⇌ 24 proton + Isopentadecanoyllipoteichoic acid (n=24), linked, N-acetyl-D-glucosamine + 24 UDP in the cytosol. isopentadecanoyl-lipoteichoic acid synthesis (n=24), linked, N-acetylglucosamine substituted (EC 2.7.8.-), encoded by YEPO527_RS17965 or YEPO527_RS00900. MetaNetX MNXR67460.
- Isohexadecanoyllipoteichoic acid (n=24), linked, unsubstituted + 24 UDP-N-acetyl-alpha-D-glucosamine(2-) ⇌ 24 proton + Isohexadecanoyllipoteichoic acid (n=24), linked, N-acetyl-D-glucosamine + 24 UDP in the cytosol. isohexadecanoyl-lipoteichoic acid synthesis (n=24), linked, N-acetylglucosamine substituted (EC 2.7.8.-), encoded by YEPO527_RS00900 or YEPO527_RS17965. MetaNetX MNXR67462.
- Isoheptadecanoyllipoteichoic acid (n=24), linked, unsubstituted + 24 UDP-N-acetyl-alpha-D-glucosamine(2-) ⇌ 24 proton + Isoheptadecanoyllipoteichoic acid (n=24), linked, N-acetyl-D-glucosamine + 24 UDP in the cytosol. isoheptadecanoyl-lipoteichoic acid synthesis (n=24), linked, N-acetylglucosamine substituted (EC 2.7.8.-), encoded by YEPO527_RS00900 or YEPO527_RS17965. MetaNetX MNXR67457.
- Peptidoglycan polymer (n-1 subunits) + Prenol-45n teichoic acid-alanine substituted ⇌ glycerol teichoic acid (n=45), linked, D-ala substituted + Undecaprenyl phosphate in the cytosol. Teichoic acid D-alanine substituted export, encoded by unknown gene and YEPO527_RS05325. MetaNetX MNXR28654.
- UDP-N-acetyl-alpha-D-glucosamine(2-) + Undecaprenyl phosphate → UMP + Undecaprenyl diphospho N-acetyl-glucosamine in the cytosol. UDP-N-acetylglucosamine:undecaprenylphosphate N-acetylglucosamine -1-phosphate transferase (EC 2.7.8.33), encoded by YEPO527_RS17965 or YEPO527_RS00900. MetaNetX MNXR81467.
- UDP-N-acetylmuramoyl-L-alanyl-gamma-D-glutamyl-L-lysyl-D-alanyl-D-alanine + Undecaprenyl phosphate → Undecaprenyl-diphospho-N-acetylmuramoyl-L-alanyl-gamma-D-glutamyl-L-lysyl-D-alanyl-D-alanine + UMP in the cytosol. phospho-N-acetylmuramoyl-pentapeptide-transferase (gamma-glutamate) (EC 2.7.8.13), encoded by WP_005156870.1 or YEPO527_RS06145. MetaNetX MNXR55822.
- Undecaprenyl-diphospho-N-acetylmuramoyl-L-alanyl-gamma-D-glutamyl-L-lysyl-D-alanyl-D-alanine + UDP-N-acetyl-alpha-D-glucosamine(2-) → proton + Undecaprenyl-diphospho-N-acetylmuramoyl-(N-acetylglucosamine)-L-alanyl-gamma-D-glutamyl-L-lysyl-D-alanyl-D-alanine + UDP in the cytosol. UDP-N-acetylglucosamine-N-acetylmuramyl-(pentapeptide)pyrophosphoryl-undecaprenol N-acetylglucosamine transferase (EC 2.4.1.227), encoded by YEPO527_RS06160 or WP_005156861.1. MetaNetX MNXR55984.
- ATP + Ammonium + Undecaprenyl-diphospho-N-acetylmuramoyl-(N-acetylglucosamine)-L-alanyl-gamma-D-glutamyl-L-lysyl-D-alanyl-D-alanine → ADP + proton + hydrogenphosphate + Undecaprenyl-diphospho-N-acetylmuramoyl-(N-acetylglucosamine)-L-alanyl-D-isoglutaminyl-L-lysyl-D-alanyl-D-alanine in the cytosol. glutamine synthetase (uaaGgla) (EC 6.3.1.2), encoded by YEPO527_RS20460. MetaNetX MNXR83020.
- Undecaprenyl phosphate + UDP-N-acetylmuramoyl-L-alanyl-D-glutamyl-meso-2,6-diaminopimeloyl-D-alanyl-D-alanine → Undecaprenyl-diphospho-N-acetylmuramoyl-L-alanyl-D-glutamyl-meso-2,6-diaminopimeloyl-D-alanyl-D-alanine + UMP in the cytosol. phospho-N-acetylmuramoyl-pentapeptide-transferase (meso-2,6-diaminopimelate) (EC 2.7.8.13), encoded by WP_005156870.1 or YEPO527_RS06145. MetaNetX MNXR4101.
- UDP-N-acetyl-alpha-D-glucosamine(2-) + Undecaprenyl-diphospho-N-acetylmuramoyl-L-alanyl-D-glutamyl-meso-2,6-diaminopimeloyl-D-alanyl-D-alanine → proton + Undecaprenyl-diphospho-N-acetylmuramoyl-(N-acetylglucosamine)-L-ala-D-glu-meso-2,6-diaminopimeloyl-D-ala-D-ala + UDP in the cytosol. UDP-N-acetylglucosamine-N-acetylmuramyl-(pentapeptide)pyrophosphoryl-undecaprenol N-acetylglucosamine transferase (EC 2.4.1.227), encoded by WP_005156861.1 or YEPO527_RS06160. MetaNetX MNXR55985.
- ATP + Ammonium + Undecaprenyl-diphospho-N-acetylmuramoyl-(N-acetylglucosamine)-L-ala-D-glu-meso-2,6-diaminopimeloyl-D-ala-D-ala → ADP + proton + hydrogenphosphate + Undecaprenyl-diphospho-N-acetylmuramoyl-(N-acetylglucosamine)-L-alanyl-D-glutaminyl-meso-2,6-diaminopimeloyl-D-alanyl-D-alanine in the cytosol. glutamine synthetase (uaagmda) (EC 6.3.1.2), encoded by YEPO527_RS20460. MetaNetX MNXR83021.
- Peptidoglycan polymer (n-1 subunits) + proton + Undecaprenyl-diphospho-N-acetylmuramoyl-(N-acetylglucosamine)-L-ala-D-glu-meso-2,6-diaminopimeloyl-D-ala-D-ala → Peptidoglycan polymer (n subunits) + Carbon dioxide + Undecaprenyl diphosphate in the cytosol. Peptidoglycan subunit synthesis, encoded by YEPO527_RS06420 or YEPO527_RS07760. MetaNetX MNXR67415.
- Water + Undecaprenyl diphosphate → proton + hydrogenphosphate + Undecaprenyl phosphate in the cytosol. undecaprenyl-diphosphatase (EC 3.6.1.27), encoded by WP_005162886.1 or WP_005160817.1 or YEPO527_RS13775. MetaNetX MNXR55989.
- Peptidoglycan polymer (n-1 subunits) + Prenol-45n teichoic acid-glucose substituted ⇌ glycerol teichoic acid (n=45), linked, glucose substituted + Undecaprenyl phosphate in the cytosol. Teichoic acid glucose substituted export, encoded by unknown gene and YEPO527_RS05325. MetaNetX MNXR28653.
- Peptidoglycan polymer (n-1 subunits) + Prenol-45n teichoic acid ⇌ glycerol teichoic acid (n=45), linked, unsubstituted + Undecaprenyl phosphate in the cytosol. Teichoic acid unsubstituted export, encoded by unknown gene and YEPO527_RS05325. MetaNetX MNXR28652.
- proton + Nicotinamide adenine dinucleotide phosphate - reduced + UDP-N-acetyl-3-O-(1-carboxyvinyl)-D-glucosamine → Nicotinamide adenine dinucleotide phosphate + UDP-N-acetylmuramate in the cytosol. UDP-N-acetylenolpyruvoylglucosamine reductase (EC 1.1.1.158), encoded by WP_005165816.1 or YEPO527_RS17430. MetaNetX MNXR55988.
- L-alanine + ATP + UDP-N-acetylmuramate → ADP + proton + hydrogenphosphate + UDP-N-acetylmuramoyl-L-alanine in the cytosol. UDP-N-acetylmuramoyl-L-alanine synthetase (EC 6.3.2.8), encoded by WP_005165769.1 or WP_038892063.1. MetaNetX MNXR55986.
- ATP + D-Glutamate + UDP-N-acetylmuramoyl-L-alanine → ADP + proton + hydrogenphosphate + UDP-N-acetylmuramoyl-L-alanyl-D-glutamate in the cytosol. UDP-N-acetylmuramoyl-L-alanyl-D-glutamate synthetase (EC 6.3.2.9), encoded by YEPO527_RS06150. MetaNetX MNXR5205.
- ATP + L-lysine + UDP-N-acetylmuramoyl-L-alanyl-D-glutamate ⇌ ADP + proton + hydrogenphosphate + UDP-N-acetylmuramoyl-L-alanyl-alpha-D-glutamyl-L-lysine in the cytosol. UDP-N-acetylmuramoyl-L-alanyl-D-glutamate:L-lysine ligase, encoded by YEPO527_RS06515 or WP_005164106.1.
- meso-2,6-Diaminoheptanedioate + ATP + UDP-N-acetylmuramoyl-L-alanyl-D-glutamate → ADP + proton + hydrogenphosphate + UDP-N-acetylmuramoyl-L-alanyl-D-gamma-glutamyl-meso-2,6-diaminopimelate in the cytosol. UDP-N-acetylmuramoyl-L-alanyl-D-glutamyl-meso-2,6-diaminopimelate synthetase (EC 6.3.2.13), encoded by YEPO527_RS06135. MetaNetX MNXR5186.
- D-Alanyl-D-alanine + ATP + UDP-N-acetylmuramoyl-L-alanyl-D-gamma-glutamyl-meso-2,6-diaminopimelate → ADP + proton + hydrogenphosphate + UDP-N-acetylmuramoyl-L-alanyl-D-glutamyl-meso-2,6-diaminopimeloyl-D-alanyl-D-alanine in the cytosol. UDP-N-acetylmuramoyl-L-alanyl-D-glutamyl-meso-2,6-diaminopimeloyl-D-alanyl-D-alanine synthetase (EC 6.3.2.15), no gene assigned. MetaNetX MNXR5251.
- Farnesyl diphosphate + 8 Isopentenyl diphosphate → 8 Diphosphate + Undecaprenyl diphosphate in the cytosol. Undecaprenyl diphosphate synthase (EC 2.5.1.31), encoded by YEPO527_RS07125. MetaNetX MNXR55990.